SRR9206171.asm1 (Gibbons-Lab/2021_microbiome_course_data): Starch and sucrose metabolism
Organism: an organism or community that the file does not name
10 reactions and 11 genes.
The model file names no subsystems; reactions are grouped by the subsystem or pathway that their identifiers have in BiGG, VMH, KEGG or MetaCyc, so a group may be only a fragment of its pathway.

1. Beta-glucosidase, EC 3.2.1.21, 3.2.1.74
   Cellobiose + H2O ⇌ 2 D-Glucose  (cytosol)
   Genes: k141_30_175 or k141_58_68

2. Maltose 6  phosphate glucosidase, EC 3.2.1.122
   H2O + Maltose 6'-phosphate ⇌ D-Glucose 6-phosphate + D-Glucose  (cytosol)

3. Beta-glucoside kinase
   ATP + Cellobiose + H2O → ADP + D-Glucose 6-phosphate + D-Glucose + H+  (cytosol)
   Genes: k141_30_38

4. RXN-12960
   ATP + Maltose ⇌ ADP + H+ + Alpha-maltose 1-phosphate  (cytosol)
   Genes: k141_38_24

5. Maltosyltransferase  4 units specific
   2 Alpha-maltose 1-phosphate → Glycogen 4 units linear glucan + 2 Phosphate  (cytosol)

6. 1 4 alpha glucan branching enzyme  glyg4n   bglyg4n
   Glycogen 4 units linear glucan → Branching glycogen 4 units  (cytosol)

7. Glycogen debranching enzyme  bglyg4n   glyg4n
   Branching glycogen 4 units → Glycogen 4 units linear glucan  (cytosol)
   Genes: k141_50_187

8. Isoamylase
   Branching glycogen 4 units + H2O → Maltotetraose  (cytosol)
   Genes: k141_50_187

9. Alpha glucosidase, EC 3.2.1.20
   H2O + Maltose → 2 D-Glucose  (cytosol)
   Genes: k141_28_1 or k141_34_184 or k141_38_16 or k141_38_24 or k141_38_25 or k141_38_26

10. MNXR86162
   Maltose + Phosphate → H2O + Maltose 6'-phosphate  (cytosol)
   Genes: k141_45_43

Genes: k141_30_175, k141_58_68, k141_30_38, k141_50_187, k141_38_24, k141_28_1, k141_34_184, k141_38_16, k141_38_25, k141_38_26, k141_45_43